Pathway: Methane metabolism - Geobacillus sp. C56-T3
KEGG pathway gct00680
Organism: Geobacillus sp. C56-T3 (Prokaryotes > Bacteria > Bacilli > Geobacillus)
Genes are placed on KEGG's reference pathway by orthology. The organism may not use every step.
Class: Metabolism > Energy metabolism

Serine biosynthesis, glycerate-3P => serine (module M00020, partly present):
1. 3-Phospho-D-glycerate => 3-Phosphonooxypyruvate. 3-Phospho-D-glycerate + NAD+ <=> 3-Phosphonooxypyruvate + NADH + H+ (R01513, EC 1.1.1.95). Catalysed by D-3-phosphoglycerate dehydrogenase / 2-oxoglutarate reductase: GC56T3_1254, GC56T3_1560.
2. 3-Phosphonooxypyruvate => O-Phospho-L-serine. O-Phospho-L-serine + 2-Oxoglutarate <=> 3-Phosphonooxypyruvate + L-Glutamate (R04173, EC 2.6.1.52). Catalysed by phosphoserine aminotransferase: GC56T3_2911.
3. O-Phospho-L-serine => L-Serine. Reaction R00582. No gene is listed for this step.

Formaldehyde assimilation, ribulose monophosphate pathway (module M00345, partly present):
1. D-Ribulose 5-phosphate + Formaldehyde => D-arabino-Hex-3-ulose 6-phosphate. Reaction R05338. No gene is listed for this step.
2. D-arabino-Hex-3-ulose 6-phosphate => D-Fructose 6-phosphate. Reaction R05339. No gene is listed for this step.
3. D-Fructose 6-phosphate => D-Fructose 1,6-bisphosphate. ATP + D-Fructose 6-phosphate <=> ADP + D-Fructose 1,6-bisphosphate (R00756, EC 2.7.1.11). Catalysed by 6-phosphofructokinase 1: GC56T3_0753.
4. D-Fructose 1,6-bisphosphate <=> D-Glyceraldehyde 3-phosphate. D-Fructose 1,6-bisphosphate <=> Glycerone phosphate + D-Glyceraldehyde 3-phosphate (R01068, EC 4.1.2.13). Catalysed by fructose-bisphosphate aldolase, class II: GC56T3_3371.

Further reactions:
- Glycine => L-Serine. 5,10-Methylenetetrahydrofolate + Glycine + H2O <=> Tetrahydrofolate + L-Serine (R00945, EC 2.1.2.1). Catalysed by glycine hydroxymethyltransferase: GC56T3_3353.
- 2-Phospho-D-glycerate <=> Phosphoenolpyruvate. 2-Phospho-D-glycerate <=> Phosphoenolpyruvate + H2O (R00658, EC 4.2.1.11). Catalysed by enolase 1/2/3: GC56T3_3073.
- Oxaloacetate => (S)-Malate. (S)-Malate + NAD+ <=> Oxaloacetate + NADH + H+ (R00342, EC 1.1.1.37). Catalysed by malate dehydrogenase: GC56T3_0759.
- Acetate <=> Acetyl phosphate. ATP + Acetate <=> ADP + Acetyl phosphate (R00315, EC 2.7.2.1). Catalysed by acetate kinase: GC56T3_0707.
- Acetyl phosphate <=> Acetyl-CoA. Acetyl-CoA + Orthophosphate <=> CoA + Acetyl phosphate (R00230, EC 2.3.1.8). Catalysed by phosphate acetyltransferase: GC56T3_3400.
- Acetate <=> Acetyl-CoA. ATP + Acetate + CoA <=> AMP + Diphosphate + Acetyl-CoA (R00235, EC 6.2.1.1). Catalysed by acetyl-CoA synthetase: GC56T3_0687, GC56T3_0699, GC56T3_0733.
- (2R)-O-Phospho-3-sulfolactate => (2R)-3-Sulfolactate. (2R)-O-Phospho-3-sulfolactate + H2O <=> (2R)-3-Sulfolactate + Orthophosphate (R05789, EC 3.1.3.71). Catalysed by 2-phosphosulfolactate phosphatase: GC56T3_2539.
- (2R)-3-Sulfolactate => 3-Sulfopyruvate. (2R)-3-Sulfolactate + NAD+ <=> 3-Sulfopyruvate + NADH + H+ (R07136, EC 1.1.1.37). Catalysed by malate dehydrogenase: GC56T3_0759.
- D-Fructose 1,6-bisphosphate => D-Fructose 6-phosphate. D-Fructose 1,6-bisphosphate + H2O <=> D-Fructose 6-phosphate + Orthophosphate (R00762, EC 3.1.3.11). Catalysed by fructose-1,6-bisphosphatase II: GC56T3_3368.
- L-Serine => 5,10-Methylenetetrahydromethanopterin. L-Serine + 5,6,7,8-Tetrahydromethanopterin <=> 5,10-Methylenetetrahydromethanopterin + Glycine + H2O (R09099, EC 2.1.2.1). Catalysed by glycine hydroxymethyltransferase: GC56T3_3353.
- 2-Phospho-D-glycerate <=> 3-Phospho-D-glycerate (R01518, EC 5.4.2.12). Catalysed by 2,3-bisphosphoglycerate-independent phosphoglycerate mutase: GC56T3_3074.
- Formate => CO2. Formate + NAD+ <=> H+ + CO2 + NADH (R00519, EC 1.17.1.9). Catalysed by formate dehydrogenase major subunit: GC56T3_3012.
- S-(Hydroxymethyl)glutathione => S-Formylglutathione. S-(Hydroxymethyl)glutathione + NAD+ <=> S-Formylglutathione + NADH + H+ (R06983, EC 1.1.1.284). Catalysed by S-(hydroxymethyl)glutathione dehydrogenase / alcohol dehydrogenase: GC56T3_0718.
